One subsystem of Path2Models BMID000000140434, a genome-scale metabolic model of Pseudomonas fluorescens (strain SBW25): 20 reactions and 26 genes.
The model assigns no subsystems; reactions are grouped by the KEGG pathway of their KEGG reaction, so a group may be only a fragment of its pathway. Arrows are two-way because the pipeline did not curate directions.

1. D-glycero-beta-D-manno-heptose-7-phosphate aldose-ketose-isomerase, EC 5.3.1.28
   sedoheptulose 7-phosphate(2-) <-> D-glycero-beta-D-manno-heptose 7-phosphate  (intracellular)
   Genes: PFLU0933
   KEGG R05645

2. ATP:D-glycero-beta-D-manno-heptose 7-phosphate 1-phosphotransferase, EC 2.7.1.167
   H(+) + D-glycero-beta-D-manno-heptose 1,7-bisphosphate + ADP <-> D-glycero-beta-D-manno-heptose 7-phosphate + ATP  (intracellular)
   Genes: PFLU0482
   KEGG R05646

3. D-glycero-beta-D-manno-heptose 1,7-bisphosphate 7-phosphohydrolase, EC 3.1.3.82
   D-glycero-beta-D-manno-heptose 1,7-bisphosphate + H2O <-> D-glycero-beta-D-manno-heptose 1-phosphate + phosphate  (intracellular)
   Genes: PFLU0009 or MetaCyc_GBYM_5705_MONOMER
   KEGG R05647

4. ATP:D-glycero-beta-D-manno-heptose 1-phosphate adenylyltransferase, EC 2.7.7.70
   H(+) + D-glycero-beta-D-manno-heptose 1-phosphate + ATP <-> diphosphate(3-) + ADP-D-glycero-D-manno-heptose(2-)  (intracellular)
   Genes: PFLU0482
   KEGG R05644

5. CTP:3-deoxy-D-manno-octulosonate cytidylyltransferase, EC 2.7.7.38
   H(+) + diphosphate(3-) + CMP-3-deoxy-D-manno-octulosonate <-> CTP(3-) + 3-deoxy-D-manno-octulosonate  (intracellular)
   Genes: PFLU3770 or MetaCyc_GBYM_3366_MONOMER
   KEGG R03351

6. 3-Deoxy-D-manno-octulosonate-8-phosphate 8-phosphohydrolase, EC 3.1.3.45
   phosphate + 3-deoxy-D-manno-octulosonate <-> 8-phosphonato-3-deoxy-D-manno-oct-2-ulosonate(3-) + H2O  (intracellular)
   Genes: PFLU0886 or MetaCyc_GBYM_5777_MONOMER
   KEGG R03350

7. phosphoenolpyruvate:D-arabinose-5-phosphate C-(1-carboxyvinyl)transferase (phosphate-hydrolysing, 2-carboxy-2-oxoethyl-forming), EC 2.5.1.55, 4.1.2.16
   D-arabinose 5-phosphate + H2O + phosphoenolpyruvate <-> 8-phosphonato-3-deoxy-D-manno-oct-2-ulosonate(3-) + phosphate  (intracellular)
   Genes: PFLU1290 or MetaCyc_GBYM_5776_MONOMER
   KEGG R03254

8. GTP:D-glycero-alpha-D-manno-heptose 1-phosphate guanylyltransferase, EC 2.7.7.71
   H(+) + D-glycero-alpha-D-manno-heptose 1-phosphate + GTP <-> diphosphate(3-) + GDP-D-glycero-alpha-D-manno-heptose  (intracellular)
   KEGG R09772

9. R05146, EC 2.3.1.-
   (KDO)2-(lauroyl)-lipid IVA + holo-[acyl-carrier protein] <-> a dodecanoyl-[acp] + (KDO)2-lipid IVA  (intracellular)
   Genes: PFLU0013 or PFLU4368 or MetaCyc_GBYM_3951_MONOMER or MetaCyc_GBYM_5751_MONOMER
   KEGG R05146

10. CMP-3-deoxy-D-manno-oct-2-ulosonate:(KDO)-lipid IVA 3-deoxy-D-manno-oct-2-ulosonate transferase, EC 2.4.99.13
   H(+) + CMP + (KDO)2-lipid IVA <-> (KDO)-lipid IVA + CMP-3-deoxy-D-manno-octulosonate  (intracellular)
   Genes: PFLU0490
   KEGG R05074, R06285

11. CMP-3-deoxy-D-manno-oct-2-ulosonate:lipid IVA 3-deoxy-D-manno-oct-2-ulosonate transferase, EC 2.4.99.12
   H(+) + (KDO)-lipid IVA + CMP <-> lipid IVA(4-) + CMP-3-deoxy-D-manno-octulosonate  (intracellular)
   Genes: PFLU0490 or MetaCyc_GBYM_5779_MONOMER
   KEGG R04658

12. ATP:2,3,2',3'-tetrakis(3-hydroxytetradecanoyl)-D-glucosaminyl-beta-D-1,6-glucosaminyl-alpha-phosphate 4-O'-phosphotransferase, EC 2.7.1.130
   H(+) + lipid IVA(4-) + ADP <-> lipid A disaccharide + ATP  (intracellular)
   Genes: PFLU3772 or MetaCyc_GBYM_3368_MONOMER
   KEGG R04657

13. UDP-2,3-bis(3-hydroxytetradecanoyl)glucosamine:2,3-bis-(3-hydroxytetradecanoyl)-alpha-D-glucosaminyl-1-phosphate 2,3-bis(3-hydroxytetradecanoyl)-glucosaminyltransferase, EC 2.4.1.182
   H(+) + lipid A disaccharide + UDP <-> UDP-2,3-bis(3-hydroxytetradecanoyl)-D-glucosamine(2-) + lipid X(2-)  (intracellular)
   Genes: PFLU1283 or MetaCyc_GBYM_5810_MONOMER
   KEGG R04606

14. UDP-2,3-bis[(3R)-3-hydroxymyristoyl]-alpha-D-glucosamine 2,3-bis[(3R)-3-hydroxymyristoyl]-beta-D-glucosaminyl 1-phosphate phosphohydrolase, EC 3.6.1.54
   2 H(+) + lipid X(2-) + UMP(2-) <-> UDP-2,3-bis(3-hydroxytetradecanoyl)-D-glucosamine(2-) + H2O  (intracellular)
   Genes: PFLU3874 or MetaCyc_GBYM_3468_MONOMER
   KEGG R04549

15. (3R)-3-hydroxymyristoyl-[acyl-carrier protein]:UDP-3-O-[(3R)-3-hydroxymyristoyl]-alpha-D-glucosamine N-acetyltransferase, EC 2.3.1.191
   UDP-2,3-bis(3-hydroxytetradecanoyl)-D-glucosamine(2-) + holo-[acyl-carrier protein] <-> (3R)-3-Hydroxytetradecanoyl-[acyl-carrier protein] + UDP-3-O-[(3R)-3-hydroxytetradecanoyl]-D-glucosamine(1-)  (intracellular)
   Genes: PFLU1280
   KEGG R04550

16. (R)-3-Hydroxytetradecanoly-[acyl-carrier-protein]:UDP-N-acetyl-glucosamine 3-O-(3-hydroxytetradecanoyl)transferase, EC 2.3.1.129
   UDP-3-O-[(3R)-3-hydroxytetradecanoyl]-N-acetyl-alpha-D-glucosamine + holo-[acyl-carrier protein] <-> (3R)-3-Hydroxytetradecanoyl-[acyl-carrier protein] + UDP-N-acetyl-alpha-D-glucosamine(2-)  (intracellular)
   Genes: PFLU1282
   KEGG R04567

17. UDP-3-O-[(3R)-3-hydroxymyristoyl]-N-acetylglucosamine amidohydrolase, EC 3.5.1.108
   H2O + UDP-3-O-[(3R)-3-hydroxytetradecanoyl]-N-acetyl-alpha-D-glucosamine <-> UDP-3-O-[(3R)-3-hydroxytetradecanoyl]-D-glucosamine(1-) + acetate  (intracellular)
   Genes: PFLU0953 or MetaCyc_GBYM_5811_MONOMER
   KEGG R04587

18. D-glycero-alpha-D-manno-heptose 1,7-bisphosphate 7-phosphohydrolase, EC 3.1.3.83
   H2O + D-glycero-alpha-D-manno-heptose 1,7-bisphosphate <-> D-glycero-alpha-D-manno-heptose 1-phosphate + phosphate  (intracellular)
   Genes: PFLU0009
   KEGG R09771

19. D-glycero-alpha-D-manno-heptose 7-phosphate aldose-ketose-isomerase, EC 5.3.1.28
   sedoheptulose 7-phosphate(2-) <-> D-glycero-alpha-D-manno-heptose 7-phosphate  (intracellular)
   Genes: PFLU0933
   KEGG R09769

20. ATP:D-glycero-alpha-D-manno-heptose 7-phosphate 1-phosphotransferase, EC 2.7.1.168
   H(+) + D-glycero-alpha-D-manno-heptose 1,7-bisphosphate + ADP <-> ATP + D-glycero-alpha-D-manno-heptose 7-phosphate  (intracellular)
   KEGG R09770

Genes: PFLU3770, MetaCyc_GBYM_3366_MONOMER, PFLU0886, MetaCyc_GBYM_5777_MONOMER, PFLU3772, MetaCyc_GBYM_3368_MONOMER, PFLU1283, MetaCyc_GBYM_5810_MONOMER, PFLU0933, PFLU0009, MetaCyc_GBYM_5705_MONOMER, PFLU0482, PFLU0013, PFLU4368, MetaCyc_GBYM_3951_MONOMER, MetaCyc_GBYM_5751_MONOMER, PFLU0490, MetaCyc_GBYM_5779_MONOMER, PFLU3874, MetaCyc_GBYM_3468_MONOMER, PFLU1290, MetaCyc_GBYM_5776_MONOMER, PFLU1280, PFLU0953, MetaCyc_GBYM_5811_MONOMER, PFLU1282

Subsystem: Lipopolysaccharide biosynthesis